Path2Models BMID000000141779: Styrene degradation
Organism: Streptococcus pyogenes serotype M28 (strain MGAS6180)
2 reactions and 2 genes.
The model assigns no subsystems; reactions are grouped by the KEGG pathway of their KEGG reaction, so a group may be only a fragment of its pathway. Arrows are two-way because the pipeline did not curate directions.

- H(+) + H2O + 2-phenylacetamide ⇌ H(+) + NH4(+) + phenylacetate in the intracellular. 2-phenylacetamide amidohydrolase (EC 3.5.1.4), encoded by M28_Spy0685.
- H2O + acrylamide ⇌ acrylate + NH4(+) in the intracellular. R05551 (EC 3.5.1.4, 3.5.1.49), encoded by M28_Spy0685 or MetaCyc_GHAD_738_MONOMER.